Cardiolipin Biosynthesis CL(14:1(11Z)/20:0/14:1(11Z)/20:0) (PW010323)

Organism: Saccharomyces cerevisiae S288C
Source: YMDB

Proteins
Probable 1-acyl-sn-glycerol-3-phosphate acyltransferase (SLC1, YDL052C, P33333); Glycerol-3-phosphate O-acyltransferase 1 (GPT1, YBL011W, P32784); Glycerol-3-phosphate O-acyltransferase 2 (GPT2, YKR067W, P36148); Lysophospholipid acyltransferase (ALE1, YOR175C, Q08548); CDP-diacylglycerol--glycerol-3-phosphate 3-phosphatidyltransferase (PGS1, YCL004W, P25578); Phosphatidate cytidylyltransferase (CDS1, YBR029C, P38221); Cardiolipin synthase (CRD1, YDL142C, Q07560); Lipase 5 (TGL5, YOR081C, Q12043); Lipase 4 (TGL4, YKR089C, P36165); Phosphatidylglycerophosphatase GEP4, mitochondrial (GEP4, YHR100C, P38812); Taz1p (N1NWI7); Cld1p (N1P9W4); Mitochondrial distribution and morphology protein 35 (MDM35, YKL053C-A, O60200); Mitochondrial distribution and morphology protein 10 (MDM10, YAL010C, P18409); Maintenance of mitochondrial morphology protein 1 (MMM1, YLL006W, P41800); Mitochondrial distribution and morphology protein 34 (MDM34, YGL219C, P53083); Phosphatidate cytidylyltransferase, mitochondrial (TAM41, YGR046W, P53230); Protein UPS1, mitochondrial (UPS1, YLR193C, Q05776); Lysophosphatidic acid:oleoyl-CoA acyltransferase 1 (LOA1, YPR139C, Q06508); Mitochondrial distribution and morphology protein 12 (MDM12, YOL009C, Q92328)

Metabolites
Coenzyme A; Glycerol 3-phosphate; Pyrophosphate; LPA(16:0/0:0); Cytidine triphosphate; Palmityl-CoA; Dihydroxyacetone phosphate; Cytidine monophosphate; NADPH; NADP; hexadec-2-enoyl-CoA; palmitoyl-CoA; hydron; water; phosphate; PA(16:0/16:1(9Z)); CL(14:1(11Z)/20:0/14:1(11Z)/20:0); 1-MLCL(0:0/16:0/16:0/16:0); 2-MLCL(16:0/16:0/16:0/0:0); CDP-DG(14:1(11Z)/20:0); PA(14:1(11Z)/20:0); PGP(14:1(11Z)/20:0); PG(14:1(11Z)/20:0); Glycerone phosphate

Reactions of these enzymes among the pathway's metabolites
1. PA(14:1(11Z)/20:0) + Hydrogen Ion + Cytidine triphosphate => Pyrophosphate + CDP-DG(14:1(11Z)/20:0); enzyme: Phosphatidate cytidylyltransferase (CDS1), Phosphatidate cytidylyltransferase, mitochondrial (TAM41)
2. CDP-DG(14:1(11Z)/20:0) + Glycerol 3-phosphate => PGP(14:1(11Z)/20:0) + Hydrogen Ion + Cytidine monophosphate; enzyme: CDP-diacylglycerol--glycerol-3-phosphate 3-phosphatidyltransferase (PGS1)
3. PGP(14:1(11Z)/20:0) + Water => Phosphate + PG(14:1(11Z)/20:0); enzyme: Phosphatidylglycerophosphatase GEP4, mitochondrial (GEP4)
4. PG(14:1(11Z)/20:0) + CDP-DG(14:1(11Z)/20:0) => Cytidine monophosphate + Hydrogen Ion + CL(14:1(11Z)/20:0/14:1(11Z)/20:0); enzyme: Cardiolipin synthase (CRD1)
5. CL(14:1(11Z)/20:0/14:1(11Z)/20:0) => 1-MLCL(0:0/16:0/16:0/16:0); enzyme: Cld1p (N1P9W4)
6. 2-MLCL(16:0/16:0/16:0/0:0) => CL(14:1(11Z)/20:0/14:1(11Z)/20:0); enzyme: Taz1p (N1NWI7)